One subsystem of 40518.0 (lanl/friendlyNets), a genome-scale metabolic model of Ruminococcus bromii: 4 reactions and 2 genes.
The model file names no subsystems; reactions are grouped by the subsystem or pathway that their identifiers have in BiGG, VMH, KEGG or MetaCyc, so a group may be only a fragment of its pathway.

- Propionyl-CoA + ATP + H2CO3 -> D-methylmalonyl-CoA + ADP + Phosphate + H+ in the cytosol. Propanoyl-CoA:carbon-dioxide ligase (ADP-forming) (EC 6.4.1.3), encoded by WP_181984304.1.
- L-Isoleucine + 2-Oxoglutarate <-> 3MOP + L-Glutamate in the cytosol. L-Isoleucine:2-oxoglutarate aminotransferase (EC 2.6.1.42), encoded by QDI94_RS04115 [WP_015524014.1].
- L-Valine + 2-Oxoglutarate <-> L-Glutamate + 3-Methyl-2-oxobutanoate in the cytosol. L-Valine:2-oxoglutarate aminotransferase (EC 2.6.1.42, 2.6.1.6), encoded by QDI94_RS04115 [WP_015524014.1].
- 2-Oxoglutarate + L-Leucine <-> 4MOP + L-Glutamate in the cytosol. L-Leucine:2-oxoglutarate aminotransferase (EC 2.6.1.42, 2.6.1.6, 2.6.1.67), encoded by QDI94_RS04115 [WP_015524014.1].

Genes: WP_181984304.1, QDI94_RS04115

Subsystem: Valine, leucine and isoleucine degradation